NAD metabolism in Helicobacter pylori Hp P 3b
Subsystem of AGORA2 Helicobacter pylori Hp P 3b, a genome-scale metabolic model of Helicobacter pylori Hp P 3b, version 2.01. It holds 15 reactions and 13 genes.
Reactions are grouped by the subsystem they have in other AGORA2 strains.

1. L-aspartate oxidase (ASPO5), EC 1.4.3.16
   L-aspartate + Fumarate => H+ + Iminoaspartate + Succinate  (cytoplasm)

2. quinolinate synthase (QULNS), EC 4.1.99.-
   Dihydroxyacetone phosphate + Iminoaspartate => 2 H2O + phosphate + quinolinate(2-)  (cytoplasm)
   Genes: 992100.3.1375.peg

3. Nicotinate-Nucleotide Diphosphorylase (Carboxylating) (NNDPR), EC 2.4.2.19
   2 H+ + 5-Phospho-alpha-D-ribose 1-diphosphate + quinolinate(2-) => CO2 + Nicotinate D-ribonucleotide + Diphosphate  (cytoplasm)
   Genes: 992100.3.1374.peg

4. Nicotinate-Nucleotide Adenylyltransferase (NNATr), EC 2.7.7.1, 2.7.7.18
   ATP + H+ + Nicotinate D-ribonucleotide => Deamino-NAD+ + Diphosphate  (cytoplasm)
   Genes: 992100.3.1356.peg

5. NAD synthase (nh3) (NADS1), EC 6.3.1.5, 6.3.5.1
   ATP + Deamino-NAD+ + Ammonium => AMP + H+ + NAD+ + Diphosphate  (cytoplasm)
   Genes: 992100.3.341.peg

6. Deamino-NAD+ Nucleotidohydrolase (r0584), EC 3.6.1.9
   Deamino-NAD+ + H2O <=> AMP + 2 H+ + Nicotinate D-ribonucleotide  (cytoplasm)
   Genes: WP_000708985.1

7. Nicotinate-nucleotide dimethylbenzimidazole phosphoribosyltransferase (NNDMBRT), EC 2.4.2.21
   5,6-Dimethylbenzimidazole + Nicotinate D-ribonucleotide => N1-(5-Phospho-alpha-D-ribosyl)-5,6-dimethylbenzimidazole + H+ + Nicotinate  (cytoplasm)

8. NAPRTase (NAPRT), EC 2.4.2.11
   H+ + Nicotinate + 5-Phospho-alpha-D-ribose 1-diphosphate => Nicotinate D-ribonucleotide + Diphosphate  (cytoplasm)
   Genes: WP_000559452.1

9. nucleotide phosphatase (NP1_r), EC 2.4.2.1
   H+ + Nicotinate + alpha-D-Ribose 1-phosphate <=> Nicotinate D-ribonucleoside + phosphate  (cytoplasm)
   Genes: AYS51_RS05725 or WP_000922979.1 or WP_000725472.1 or WP_000187735.1

10. NAD diphosphatase (NADDP), EC 3.6.1.22, 3.6.1.9
   H2O + NAD+ => AMP + 2 H+ + NMN  (cytoplasm)
   Genes: WP_000708985.1

11. nicotinamide-nucleotide adenylyltransferase (NMNAT), EC 2.7.7.1, 2.7.7.18
   ATP + H+ + NMN => NAD+ + Diphosphate  (cytoplasm)
   Genes: AYS51_RS06550

12. NMN phosphatase (NMNPH), EC 3.1.3.2
   ADP + H+ + NMN => ATP + N-Ribosylnicotinamide  (cytoplasm)
   Genes: AYS51_RS01740

13. Purine-Nucleoside Phosphorylase (PNP), EC 2.4.2.-, 2.4.2.1
   phosphate + N-Ribosylnicotinamide <=> H+ + Nicotinamide + alpha-D-Ribose 1-phosphate  (cytoplasm)
   Genes: AYS51_RS05725 or WP_000725472.1 or WP_000187735.1 or WP_000922979.1

14. NAD Kinase (NADK), EC 2.7.1.23
   ATP + NAD+ => ADP + H+ + NADP+  (cytoplasm)
   Genes: AYS51_RS07505

15. NAD kinase (dTTP) (NADK2), EC 2.7.1.23
   dTTP + NAD+ => dTDP + H+ + NADP+  (cytoplasm)
   Genes: AYS51_RS07505